# Valine, leucine and isoleucine biosynthesis - Geobacter sp. FeAm09
KEGG pathway gef00290
Organism: Geobacter sp. FeAm09 (Prokaryotes > Bacteria > Thermodesulfobacteriota > Geobacter)
Derived from the reference map by orthology, which does not show that the pathway is active here.
Class: Metabolism > Amino acid metabolism

Leucine biosynthesis, 2-oxoisovalerate => 2-oxoisocaproate (module M00432, complete in this genome)
Step 1: 3-Methyl-2-oxobutanoic acid + Acetyl-CoA => alpha-Isopropylmalate. alpha-Isopropylmalate + CoA <=> Acetyl-CoA + 3-Methyl-2-oxobutanoic acid + H2O (R01213, EC 2.3.3.13). Catalysed by 2-isopropylmalate synthase: FO488_11325, FO488_17775.
Step 2: alpha-Isopropylmalate <=> (2R,3S)-3-Isopropylmalate. alpha-Isopropylmalate <=> 2-Isopropylmaleate + H2O (R03968, EC 4.2.1.33). Catalysed by 3-isopropylmalate/(R)-2-methylmalate dehydratase large subunit: FO488_15700; 3-isopropylmalate/(R)-2-methylmalate dehydratase small subunit: FO488_15705. Then: (2R,3S)-3-Isopropylmalate <=> 2-Isopropylmaleate + H2O (R04001, EC 4.2.1.33). Catalysed by 3-isopropylmalate/(R)-2-methylmalate dehydratase large subunit: FO488_15700; 3-isopropylmalate/(R)-2-methylmalate dehydratase small subunit: FO488_15705.
Step 3: (2R,3S)-3-Isopropylmalate => 4-Methyl-2-oxopentanoate. (2R,3S)-3-Isopropylmalate + NAD+ <=> (2S)-2-Isopropyl-3-oxosuccinate + NADH + H+ (R04426, EC 1.1.1.85). Catalysed by 3-isopropylmalate dehydrogenase: leuB (FO488_01345). Then: 4-Methyl-2-oxopentanoate + CO2 <=> (2S)-2-Isopropyl-3-oxosuccinate (R01652). Non-enzymatic.

Valine/isoleucine biosynthesis, pyruvate => valine / 2-oxobutanoate => isoleucine (module M00019, partly present)
Step 1: Pyruvate => (S)-2-Acetolactate. (S)-2-Acetolactate + CO2 <=> 2 Pyruvate (R00226, EC 2.2.1.6). Catalysed by acetolactate synthase I/III small subunit: ilvN (FO488_07930).
Step 2: (S)-2-Acetolactate <=> 3-Hydroxy-3-methyl-2-oxobutanoic acid (R05071, EC 1.1.1.86). Catalysed by ketol-acid reductoisomerase: ilvC (FO488_07970).
Step 3: 3-Hydroxy-3-methyl-2-oxobutanoic acid <=> (R)-2,3-Dihydroxy-3-methylbutanoate. (R)-2,3-Dihydroxy-3-methylbutanoate + NADP+ <=> 3-Hydroxy-3-methyl-2-oxobutanoic acid + NADPH + H+ (R04440, EC 1.1.1.86). Catalysed by ketol-acid reductoisomerase: ilvC.
* Alternative to steps 2-3: (S)-2-Acetolactate => (R)-2,3-Dihydroxy-3-methylbutanoate. (R)-2,3-Dihydroxy-3-methylbutanoate + NADP+ <=> (S)-2-Acetolactate + NADPH + H+ (R04439, EC 1.1.1.86). Catalysed by ketol-acid reductoisomerase: ilvC.
Step 4: (R)-2,3-Dihydroxy-3-methylbutanoate => 3-Methyl-2-oxobutanoic acid. (R)-2,3-Dihydroxy-3-methylbutanoate <=> 3-Methyl-2-oxobutanoic acid + H2O (R04441, EC 4.2.1.9). Catalysed by dihydroxy-acid dehydratase: ilvD (FO488_07920).
Step 5: 3-Methyl-2-oxobutanoic acid => L-Valine. L-Valine + 2-Oxoglutarate <=> 3-Methyl-2-oxobutanoic acid + L-Glutamate (R01214, EC 2.6.1.42). Catalysed by branched-chain amino acid aminotransferase: FO488_10400.
Step 6: New starting compound: 2-Oxobutanoate => (S)-2-Aceto-2-hydroxybutanoate. Pyruvate + 2-Oxobutanoate <=> (S)-2-Aceto-2-hydroxybutanoate + CO2 (R08648, EC 2.2.1.6). Catalysed by acetolactate synthase I/III small subunit: ilvN.
Step 7: (S)-2-Aceto-2-hydroxybutanoate <=> (R)-3-Hydroxy-3-methyl-2-oxopentanoate (R05069, EC 1.1.1.86). Catalysed by ketol-acid reductoisomerase: ilvC.
Step 8: (R)-3-Hydroxy-3-methyl-2-oxopentanoate <=> (R)-2,3-Dihydroxy-3-methylpentanoate. (R)-2,3-Dihydroxy-3-methylpentanoate + NADP+ <=> (R)-3-Hydroxy-3-methyl-2-oxopentanoate + NADPH + H+ (R05068, EC 1.1.1.86). Catalysed by ketol-acid reductoisomerase: ilvC.
Step 9: (R)-2,3-Dihydroxy-3-methylpentanoate => (S)-3-Methyl-2-oxopentanoic acid. (R)-2,3-Dihydroxy-3-methylpentanoate <=> (S)-3-Methyl-2-oxopentanoic acid + H2O (R05070, EC 4.2.1.9). Catalysed by dihydroxy-acid dehydratase: ilvD.
Step 10: (S)-3-Methyl-2-oxopentanoic acid => L-Isoleucine. L-Isoleucine + 2-Oxoglutarate <=> (S)-3-Methyl-2-oxopentanoic acid + L-Glutamate (R02199, EC 2.6.1.42). Catalysed by branched-chain amino acid aminotransferase: FO488_10400.

Isoleucine biosynthesis, pyruvate => 2-oxobutanoate (module M00535, partly present)
Step 1: Pyruvate => (R)-2-Methylmalate. Reaction R07399. No gene is listed for this step.
Step 2: (R)-2-Methylmalate => 2-Methylmaleate. (R)-2-Methylmalate <=> 2-Methylmaleate + H2O (R03896, EC 4.2.1.35). Catalysed by 3-isopropylmalate/(R)-2-methylmalate dehydratase large subunit: FO488_15700; 3-isopropylmalate/(R)-2-methylmalate dehydratase small subunit: FO488_15705.
Step 3: 2-Methylmaleate => D-erythro-3-Methylmalate. 2-Methylmaleate + H2O <=> D-erythro-3-Methylmalate (R03898, EC 4.2.1.35). Catalysed by 3-isopropylmalate/(R)-2-methylmalate dehydratase large subunit: FO488_15700; 3-isopropylmalate/(R)-2-methylmalate dehydratase small subunit: FO488_15705.
Step 4: D-erythro-3-Methylmalate => 2-Oxobutanoate. 2-Oxobutanoate + CO2 + NADH + H+ <=> D-erythro-3-Methylmalate + NAD+ (R00994, EC 1.1.1.85). Catalysed by 3-isopropylmalate dehydrogenase: leuB.

Further reactions
* L-Threonine => 2-Oxobutanoate. L-Threonine <=> 2-Oxobutanoate + Ammonia (R00996, EC 4.3.1.19). Catalysed by threonine dehydratase: FO488_17355.
* L-Leucine <=> 4-Methyl-2-oxopentanoate. L-Leucine + 2-Oxoglutarate <=> 4-Methyl-2-oxopentanoate + L-Glutamate (R01090, EC 2.6.1.42). Catalysed by branched-chain amino acid aminotransferase: FO488_10400.

Modules complete in this genome
* Leucine biosynthesis, 2-oxoisovalerate => 2-oxoisocaproate (M00432)
